679190.3 (emmamglass/bacterialvaginosis_interactions): D-Glutamine and D-glutamate metabolism
Organism: Hoylesella buccalis ATCC 35310
3 reactions and 3 genes.
The model file names no subsystems; reactions are grouped by the subsystem or pathway that their identifiers have in BiGG, VMH, KEGG or MetaCyc, so a group may be only a fragment of its pathway.
The model names genes by KEGG entries, such as poc:NCTC13071_00851. These are probably homologs, not this organism's own genes.

1. Glutamate Racemase (rxn00193_c), EC 5.1.1.3
   L-Glutamate ⇌ D-Glutamate  (cytosol)
   Genes: poc:NCTC13071_00851

2. UDP-N-acetylmuramoyl-L-alanine:D-glutamate ligase(ADP-forming) (rxn02008_c), EC 6.3.2.9
   UDP-N-acetylmuramoyl-L-alanine + D-Glutamate + ATP → UDP-N-acetylmuramoyl-L-alanyl-D-glutamate + ADP + Phosphate + H+  (cytosol)
   Genes: peo:AS203_00450

3. UDP-N-acetylmuramate:L-alanine ligase (ADP-forming) (rxn02286_c), EC 6.3.2.8
   UDP-MurNAc + ATP + L-Alanine → ADP + Phosphate + H+ + UDP-N-acetylmuramoyl-L-alanine  (cytosol)
   Genes: poc:NCTC13071_02629